One subsystem of KBase model GCF_000024765.1, a genome-scale metabolic model of Halothiobacillus neapolitanus c2: 8 reactions and 8 genes.
The model file names no subsystems; reactions are grouped by the subsystem or pathway that their identifiers have in BiGG, VMH, KEGG or MetaCyc, so a group may be only a fragment of its pathway.

1. pyridoxine 5'-phosphate synthase, EC 2.6.99.2
   1-deoxy-D-xylulose5-phosphate + 3-Amino-2-oxopropyl phosphate => 2 H2O + Phosphate + H+ + Pyridoxine phosphate  (cytosol)
   Genes: HNEAP_RS06940
   KEGG R05838

2. Pyridoxine 5-phosphate:oxygen oxidoreductase (deaminating), EC 1.4.3.5
   O2 + Pyridoxine phosphate => Pyridoxal phosphate + H2O2  (cytosol)
   Genes: HNEAP_RS10735
   KEGG R00278

3. D-erythrose 4-phosphate:NAD+ oxidoreductase, EC 1.2.1.72
   H2O + NAD + D-Erythrose4-phosphate => NADH + 2 H+ + 4-Phosphoerythronate  (cytosol)
   Genes: HNEAP_RS02030 and HNEAP_RS07680
   KEGG R01825

4. Pyridoxamine-5'-phosphate:oxygen oxidoreductase (deaminating), EC 1.4.3.5
   H2O + O2 + Pyridoxamine phosphate => NH3 + Pyridoxal phosphate + H2O2  (cytosol)
   Genes: HNEAP_RS10735
   KEGG R00277

5. NAD-dependent threonine 4-phosphate dehydrogenase, EC 1.1.1.262
   NAD + 4-(Phosphonooxy)-threonine <=> NADH + H+ + 2-Amino-3-oxo-4-phosphonooxybutyrate  (cytosol)
   Genes: HNEAP_RS06405
   KEGG R05681

6. O-Phospho-4-hydroxy-L-threonine phospho-lyase (adding water), EC 4.2.3.1
   H2O + 4-(Phosphonooxy)-threonine => Phosphate + 4-Hydroxy-L-threonine  (cytosol)
   Genes: HNEAP_RS06990
   KEGG R05086

7. O-Phospho-4-hydroxy-L-threonine:2-oxoglutarate aminotransferase, EC 2.6.1.52
   2-Oxoglutarate + 4-(Phosphonooxy)-threonine <=> L-Glutamate + 2-Oxo-3-hydroxy-4-phosphobutanoate  (cytosol)
   Genes: HNEAP_RS06710 and HNEAP_RS09680
   KEGG R05085

8. Pyridoxal 5-phosphate synthase
   L-Glutamine + Glyceraldehyde3-phosphate + D-Ribulose5-phosphate => 3 H2O + Phosphate + Pyridoxal phosphate + L-Glutamate + H+  (cytosol)

Subsystem: Vitamin B6 metabolism